Benzoate degradation, Butanoate metabolism in an organism or community that the file does not name
Subsystem of Automatically generated from KEGG database (eljungqvist/eciGEL), a genome-scale metabolic model of an organism or community that the file does not name. It holds 4 reactions and 2 genes.

1. (S)-3-Hydroxybutanoyl-CoA:NADP+ oxidoreductase (R01976_EXP_1), EC 1.1.1.157
   NADP+ + (S)-3-Hydroxybutanoyl-CoA => NADPH + H+ + Acetoacetyl-CoA  (cytosol)
   Genes: IB49_09530
   Note: Included by getKEGGModelForOrganism (using HMMs)

2. (S)-3-Hydroxybutanoyl-CoA:NADP+ oxidoreductase (reversible) (R01976_REV_EXP_1), EC 1.1.1.157
   NADPH + H+ + Acetoacetyl-CoA => NADP+ + (S)-3-Hydroxybutanoyl-CoA  (cytosol)
   Genes: IB49_09530
   Note: Included by getKEGGModelForOrganism (using HMMs)

3. (S)-3-Hydroxybutanoyl-CoA:NADP+ oxidoreductase (R01976_EXP_2), EC 1.1.1.157
   NADP+ + (S)-3-Hydroxybutanoyl-CoA => NADPH + H+ + Acetoacetyl-CoA  (cytosol)
   Genes: IB49_12160
   Note: Included by getKEGGModelForOrganism (using HMMs)

4. (S)-3-Hydroxybutanoyl-CoA:NADP+ oxidoreductase (reversible) (R01976_REV_EXP_2), EC 1.1.1.157
   NADPH + H+ + Acetoacetyl-CoA => NADP+ + (S)-3-Hydroxybutanoyl-CoA  (cytosol)
   Genes: IB49_12160
   Note: Included by getKEGGModelForOrganism (using HMMs)

Genes: IB49_09530, IB49_12160